263.91 (emmamglass/PATHGENN): Amino sugar and nucleotide sugar metabolism
Organism: Francisella tularensis
15 reactions and 17 genes.
The model file names no subsystems; reactions are grouped by the subsystem or pathway that their identifiers have in BiGG, VMH, KEGG or MetaCyc, so a group may be only a fragment of its pathway.
Identifiers like dbr:Deba_2097 are KEGG genes, often of other species, which seem to stand in for this genome's matching genes.

reaction | equation | compartment | EC | gene rule | PMID
rxn07476_c: Udp-4-Deoxy-4-Formamido-L-Arabinose:Undecaprenyl-Phosphate 4-Deoxy-4-Formamido-L-Arabinosyltransferase | UDP-L-Ara4FN + H+ + Undecaprenylphosphate <-> Undecaprenyl phosphate alpha-L-Ara4FN + UDP | cytosol | 2.4.2.-, 2.7.8.30 | dbr:Deba_2097 or splb:SFPGR_28630 | -
rxn15005_c: chitobiose N-acetylglucosaminohydrolase | Chitobiose + H2O <-> 2 N-Acetyl-beta-D-glucosamine | cytosol | 3.2.1.52 | ftw:FTW_0821 or fnl:M973_06490 or fth:FTH_0545 or frt:F7308_1204 | -
rxn02432_c: CDP-4-dehydro-3,6-dideoxy-D-glucose:NAD+ 3-oxydoreductase | CDP-4-dehydro-3,6-dideoxy-D-glucose + H2O + NAD <-> CDP-4-dehydro-6-deoxy-D-glucose + NADH + H+ | cytosol | 1.17.1.1 | afr:AFE_0252 or nax:HC341_00730 | -
rxn02433_c: CDP-4-dehydro-3,6-dideoxy-D-glucose:NADP+ 3-oxydoreductase | H2O + NADP + CDP-4-dehydro-3,6-dideoxy-D-glucose <-> NADPH + H+ + CDP-4-dehydro-6-deoxy-D-glucose | cytosol | 1.17.1.1 | afr:AFE_0252 or nax:HC341_00730 | -
rxn15745_c: N-Acetylmuramate 6-Phosphate Hydro-Lyase (N-Acetyl-D-Glucosamine 6-Phosphate Forming) | 2-acetamido-3-O-[(1R)-1-carboxylatoethyl]-2-deoxy-6-O-phosphonato-beta-D-glucopyranose + H2O <-> D-Lactate + N-Acetyl-D-glucosamine 6-phosphate | cytosol | 4.2.1.126 | fto:X557_01600 | -
rxn01484_c: N-Acetyl-D-glucosamine-6-phosphate amidohydrolase | N-Acetyl-D-glucosamine 6-phosphate + H2O <-> Acetate + D-Glucosamine phosphate | cytosol | 3.5.1.25 | fto:X557_04195 | -
rxn32450_c: Phosphoglucosamine Mutase | D-Glucosamine phosphate <-> D-Glucosamine1-phosphate | cytosol | 5.4.2.10 | ftl:FTL_1781 | -
rxn30020_c: Glucosamine-1-Phosphate N-Acetyltransferase | D-Glucosamine1-phosphate + Acetyl-CoA -> CoA + H+ + N-Acetyl-D-glucosamine1-phosphate | cytosol | 2.3.1.157 | ftu:FTT_0387 | -
rxn30068_c: Udp-N-Acetylglucosamine Diphosphorylase | N-Acetyl-D-glucosamine1-phosphate + UTP <-> PPi + UDP-N-acetylglucosamine | cytosol | 2.7.7.23 | ftu:FTT_0387 | -
rxn00295_c: UDP-N-acetyl-D-glucosamine 4-epimerase | UDP-N-acetylglucosamine <-> UDP-N-acetyl-D-galactosamine | cytosol | 5.1.3.2, 5.1.3.7 | ftl:FTL_0597 | -
rxn04703_c: rxn04703 | H2O + 2 NAD + UDP-N-acetyl-D-galactosamine <-> UDP-N-acetyl-D-galactosaminuronic acid + 2 NADH + 3 H+ | cytosol | 1.1.1.- | ftl:FTL_0596 | -
rxn16543_c: Udp-N-Acetylglucosamine Hydro-Lyase (Inverting; Udp-2-Acetamido-2,6-Dideoxy-Beta-L-Arabino-Hexos-4-Ulose-Forming) | UDP-N-acetylglucosamine -> UDP-2-acetamido-2,6-dideoxy-beta-L-arabino-4-hexulose + H2O | cytosol | 4.2.1.115 | gah:GAH_01467 | -
rxn00461_c: Phosphoenolpyruvate:Udp-N-Acetyl-D-Glucosamine 1-Carboxyvinyl-Transferase | UDP-N-acetylglucosamine + Phosphoenolpyruvate -> UDP-N-acetylglucosamine enolpyruvate + Phosphate | cytosol | 2.5.1.7 | ftl:FTL_0413 | -
rxn02285_c: UDP-N-acetylmuramate:NADP+ oxidoreductase | NADP + UDP-MurNAc <-> NADPH + H+ + UDP-N-acetylglucosamine enolpyruvate | cytosol | 1.1.1.158, 1.3.1.98 | ftw:FTW_0742 | -
rxn02284_c: UDP-N-acetylmuramate:NADP+ oxidoreductase | UDP-MurNAc + NAD <-> NADH + H+ + UDP-N-acetylglucosamine enolpyruvate | cytosol | 1.1.1.158, 1.3.1.98 | ftw:FTW_0742 | -